Xylene degradation in Enterococcus faecium Aus0085
Subsystem of 1305849.3 (emmamglass/PATHGENN), a genome-scale metabolic model of Enterococcus faecium Aus0085. It holds 3 reactions and 2 genes.
The model file names no subsystems; reactions are grouped by the subsystem or pathway that their identifiers have in BiGG, VMH, KEGG or MetaCyc, so a group may be only a fragment of its pathway.
The model names genes by KEGG entries, such as efc:EFAU004_01302. These are probably homologs, not this organism's own genes.

1. 2-Hydroxy-5-Methyl-Cis,Cis-Muconate 2-Oxo-5-Methyl-Cis-Muconate Isomerase (rxn03690_c), EC 5.3.2.-
   2-Hydroxy-5-methyl-cis,cis-muconate ⇌ 2-Oxo-5-methyl-cis-muconate  (cytosol)
   Genes: efc:EFAU004_01302

2. 4-Methylcatechol:oxygen 2,3-oxidoreductase(decyclizing) (rxn03607_c), EC 1.13.11.2
   4-Methylcatechol + O2 → 2-Hydroxy-5-methyl-cis,cis-muconic semialdehyde + H+  (cytosol)
   Genes: efc:EFAU004_02325

3. 3-Methylcatechol:oxygen 2,3-oxidoreductase(decyclizing) (rxn02861_c), EC 1.13.11.2
   3-Methylcatechol + O2 → 2-Hydroxy-6-oxo-hept-2,4-dienoate + H+  (cytosol)
   Genes: efc:EFAU004_02325

Genes: efc:EFAU004_01302, efc:EFAU004_02325